One subsystem of KBase model GCF_000013225.1, a genome-scale metabolic model of Synechococcus sp. JA-2-3B'a(2-13): 7 reactions and 18 genes.
The model file names no subsystems; reactions are grouped by the subsystem or pathway that their identifiers have in BiGG, VMH, KEGG or MetaCyc, so a group may be only a fragment of its pathway.

1. Cadmium-translocating P-type ATPase, EC 3.6.3.3, 3.6.3.46, 3.A.3.-.-
   H2O [cytosol] + ATP [cytosol] + Cd2+ [cytosol] -> ADP [cytosol] + Phosphate [cytosol] + H+ [cytosol] + Cd2+ [extracellular space]
   Genes: CYB_RS07045 and CYB_RS11175

2. phosphate-transporting ATPase, EC 3.6.3.27, 3.A.1.7.-, 7.3.2.1
   H2O [cytosol] + ATP [cytosol] + Phosphate [extracellular space] <-> ADP [cytosol] + 2 Phosphate [cytosol] + H+ [cytosol]
   Genes: CYB_RS05140 and CYB_RS13235 and CYB_RS05145 and CYB_RS09100 and CYB_RS05130 and CYB_RS12135 and CYB_RS05135 and CYB_RS09105 and CYB_RS09110 and CYB_RS09115

3. zinc transport via ABC system, EC 3.A.1.15.-, 7.2.2.s
   H2O [cytosol] + ATP [cytosol] + Zn2+ [extracellular space] -> ADP [cytosol] + Phosphate [cytosol] + Zn2+ [cytosol] + H+ [cytosol]
   Genes: CYB_RS05510 and CYB_RS00685

4. sulfate-transporting ATPase, EC 3.6.3.25
   H2O [cytosol] + ATP [cytosol] + Sulfate [extracellular space] -> ADP [cytosol] + Phosphate [cytosol] + Sulfate [cytosol] + H+ [cytosol]
   Genes: CYB_RS01135 and CYB_RS01130 and CYB_RS01140 and CYB_RS01125

5. ATP phosphohydrolase (ferric-ion-transporting), EC 3.6.3.30, 7.2.2.e
   H2O [cytosol] + ATP [cytosol] + fe3 [extracellular space] -> ADP [cytosol] + Phosphate [cytosol] + H+ [cytosol] + fe3 [cytosol]

6. Mercury (Hg+2) ABC transporter
   H2O [cytosol] + ATP [cytosol] + Hg2+ [cytosol] -> ADP [cytosol] + Phosphate [cytosol] + H+ [cytosol] + Hg2+ [extracellular space]
   Genes: CYB_RS07045 and CYB_RS11175

7. thiosulfate transport via ABC system, EC 3.6.3.25, 7.3.2.d
   H2O [cytosol] + ATP [cytosol] + H2S2O3 [extracellular space] -> ADP [cytosol] + Phosphate [cytosol] + H+ [cytosol] + H2S2O3 [cytosol]
   Genes: CYB_RS01140 or CYB_RS01135

Subsystem: Inorganic Ion Transport and Metabolism